Path2Models BMID000000140249: Biosynthesis of vancomycin group antibiotics
Organism: Granulicella mallensis (strain ATCC BAA-1857 / DSM 23137 / MP5ACTX8)
1 reaction and 3 genes.
The model assigns no subsystems; reactions are grouped by the KEGG pathway of their KEGG reaction, so a group may be only a fragment of its pathway. Arrows are two-way because the pipeline did not curate directions.

reaction | equation | compartment | EC | gene rule | PMID
dTDPglucose 4,6-hydro-lyase | H2O + dTDP-4-dehydro-6-deoxy-alpha-D-glucose <=> dTDP-alpha-D-glucose | intracellular | 4.2.1.46 | AciX8_1879 or AciX8_2624 or AciX8_3343 | -

Genes: AciX8_1879, AciX8_2624, AciX8_3343